Mada106 (Talon-Jost/SynCom): cobalamin salvage (eukaryotic)
Organism: an organism or community that the file does not name
4 reactions and 1 gene.

1. ATP:cob(I)yrinic acid-a,c-diamide Cobeta-adenosyltransferase (rxn03535_c0), EC 2.5.1.17
   ATP + Cob(I)yrinate diamide <=> Triphosphate + Adenosyl cobyrinate diamide  (cytosol)
   Genes: gnl_DSMZ_unitig_0_quiver_consensus_842414_841824

2. ATP:cobinamide Cobeta-adenosyltransferase (rxn05029_c0), EC 2.5.1.17
   ATP + Cobinamide <=> Triphosphate + Adenosyl cobinamide  (cytosol)
   Genes: gnl_DSMZ_unitig_0_quiver_consensus_842414_841824

3. ATP:cob(I)alamin Co-beta-adenosyltransferase (rxn08194_c0), EC 2.5.1.17
   ATP + Cbl <=> Triphosphate + Calomide  (cytosol)
   Genes: gnl_DSMZ_unitig_0_quiver_consensus_842414_841824

4. cob(I)alamin adenosyltransferase (rxn10091_c0), EC 2.5.1.17
   H2O + ATP + Cbl => PPi + Phosphate + H+ + Calomide  (cytosol)
   Genes: gnl_DSMZ_unitig_0_quiver_consensus_842414_841824